One subsystem of Lactobacillus reuteri strain 105o (Tjmoutinho/Lactobacillus), a genome-scale metabolic model of Limosilactobacillus reuteri: 3 reactions and 2 genes.
The model file names no subsystems; reactions are grouped by the subsystem or pathway that their identifiers have in BiGG, VMH, KEGG or MetaCyc, so a group may be only a fragment of its pathway.

1. (R,R)-Butane-2,3-diol:NAD+ oxidoreductase, EC 1.1.1.4
   NAD + BDOH ⇌ NADH + H+ + ACTN  (cytosol)
   Genes: 1598_._337_._peg_._1833

2. (R)-Acetoin racemase, EC 5.1.2.4
   ACTN ⇌ (S)-Acetoin  (cytosol)
   Genes: 1598_._337_._peg_._162

3. Acetoin:NAD+ oxidoreductase, EC 1.1.1.-, 1.1.1.304, 1.1.1.5
   NAD + ACTN ⇌ NADH + H+ + DTYL  (cytosol)
   Genes: 1598_._337_._peg_._1833

Subsystem: Butanoate metabolism